85698.0 (lanl/friendlyNets), a genome-scale metabolic model of Achromobacter xylosoxidans: subsystems with one or two reactions
The model file names no subsystems; reactions are grouped by the subsystem or pathway that their identifiers have in BiGG, VMH, KEGG or MetaCyc, so a group may be only a fragment of its pathway.

1. Isochorismate pyruvate-hydrolase, EC 3.3.2.1
   H2O + Isochorismate → Pyruvate + 2,3-Dihydroxy-2,3-dihydrobenzoate  (cytosol)
   Genes: WP_006388568.1 or WP_024067855.1 or I6I48_RS22030 or WP_049054642.1 or WP_112957778.1
Subsystem: Biosynthesis of siderophore group nonribosomal peptides

1. sn-glycerol 3-phosphate:ubiquinone-8 oxidoreductase, EC 1.1.5.3, 1.1.99.5
   Glycerol-3-phosphate + Ubiquinone-8 → Glycerone-phosphate + Ubiquinol-8  (cytosol)
   Genes: I6I48_RS18935
2. anaerobic glycerol-3-phosphate dehydrogenase, EC 1.1.5.3, 1.1.99.5
   Glycerol-3-phosphate + 2-Demethylmenaquinone 8 → Glycerone-phosphate + 2-Demethylmenaquinol 8  (cytosol)
   Genes: I6I48_RS18935
Subsystem: glycerol-3-phosphate to cytochrome bo oxidase electron transfer

1. D-arabinose-5-phosphate aldose-ketose-isomerase, EC 5.3.1.13
   D-Arabinose5-phosphate ⇌ D-Ribulose5-phosphate  (cytosol)
   Genes: I6I48_RS02585
Subsystem: superpathway of (Kdo)2-lipid A biosynthesis

1. diphosphate phosphohydrolase, EC 3.6.1.1
   H2O + PPi → 2 Phosphate + H+  (cytosol)
   Genes: ppa
Subsystem: (aminomethyl)phosphonate degradation

1. heptosyltransferase I (LPS core synthesis), EC 2.4.-.-
   kdo2-lipid a + ADP-L-glycero-D-manno-heptose + 3 H+ ⇌ heptosyl-kdo2-lipidA + ADP  (cytosol)
   Genes: WP_035184361.1
2. heptosyltransferase II (LPS core synthesis), EC 2.-.-.-
   ADP-L-glycero-D-manno-heptose + heptosyl-kdo2-lipidA ⇌ heptosyl-heptosyl-kdo2-lipidA + ADP  (cytosol)
   Genes: WP_026382735.1
Subsystem: Lipid A-core biosynthesis (E. coli K-12)

1. 1-hydroxy-2-naphthoate,NADH:oxygen oxidoreductase (2-hydroxylating, decarboxylating), EC 1.14.13.1, 1.14.13.135
   1-Hydroxy-2-naphthoate + NADH + O2 + 2 H+ → 1,2-Naphthalenediol + H2O + NAD + CO2  (cytosol)
   Genes: I6I48_RS26385
Subsystem: Polycyclic aromatic hydrocarbon degradation

1. Spermidine acetyltransferase, EC 2.3.1.57
   Spermidine + Acetyl-CoA → N1-Acetylspermidine + CoA + H+  (cytosol)
   Genes: speG
Subsystem: spermine and spermidine degradation I

1. 1D-myo-Inositol 1-phosphate phosphohydrolase, EC 3.1.3.25
   Inositol 1-phosphate + H2O → L-Inositol + Phosphate  (cytosol)
   Genes: WP_006386537.1 or I6I48_RS08690
2. 1D-myo-Inositol 4-phosphate phosphohydrolase, EC 3.1.3.25
   Inositol 4-phosphate + H2O → Phosphate + L-Inositol  (cytosol)
   Genes: WP_006386537.1 or I6I48_RS08690
Subsystem: Inositol phosphate metabolism

1. (5-Glutamyl)-peptide:amino-acid 5-glutamyltransferase, EC 2.3.2.2
   L-3-Cyanoalanine + L-Glutamate ⇌ gamma-Glutamyl-beta-cyanoalanine + H2O  (cytosol)
   Genes: WP_024067808.1 or WP_112958040.1 or WP_112957901.1 or WP_024070420.1 or WP_006388753.1 or WP_024068603.1 or WP_054446981.1
Subsystem: Cyanoamino acid metabolism

1. L-Aspartate-4-semialdehyde hydro-lyase (adding pyruvate and cyclizing), EC 4.2.1.52
   L-Aspartate4-semialdehyde + Pyruvate → Dihydrodipicolinate + 2 H2O + H+  (cytosol)
   Genes: dapA
Subsystem: L-lysine biosynthesis I

1. 2,5-Dihydro-5-oxofuran-2-acetate lyase (decyclizing), EC 5.5.1.1
   Muconolactone ⇌ cis,cis-Muconate + H+  (cytosol)
   Genes: WP_026382307.1 or WP_006385347.1
2. 5-oxo-2,5-dihydrofuran-2-acetate delta3-delat2-isomerase, EC 5.3.3.4
   Muconolactone ⇌ 3-oxoadipate-enol-lactone  (cytosol)
   Genes: catC
Subsystem: catechol degradation to beta-ketoadipate

1. Acylamide aminohydrolase, EC 3.5.1.4
   Benzamide + H2O → Benzoate + NH3  (cytosol)
   Genes: WP_112957646.1 or WP_024070631.1 or I6I48_RS06135
2. vanillin:NAD oxidoreductase, EC 1.2.1.67
   Vanillin + H2O + NAD ⇌ Vanillate + NADH + 2 H+  (cytosol)
   Genes: WP_112958111.1
Subsystem: Aminobenzoate degradation

1. ATP:lipoate adenylyltransferase, EC 2.7.7.63
   Lipoate + ATP → Lipoyl-AMP + PPi  (cytosol)
   Genes: I6I48_RS18750 or I6I48_RS18745
2. ATP:lipoate adenylyltransferase, EC 2.7.7.63
   (R)-Lipoic acid + ATP → PPi + Lipoyl-AMP  (cytosol)
   Genes: I6I48_RS18750 or I6I48_RS18745
Subsystem: Lipoic acid metabolism

1. Superoxide:superoxide oxidoreductase, EC 1.15.1.1
   O2 + H2O2 → 2 O2- + 2 H+  (cytosol)
   Genes: sodB or I6I48_RS00445 or WP_049055431.1
Subsystem: superoxide radicals degradation

1. FAD-dependent malate dehydrogenase, EC 1.1.5.4, 1.1.99.16
   L-Malate + Ubiquinone-8 → Oxaloacetate + Ubiquinol-8  (cytosol)
   Genes: WP_049053977.1
Subsystem: TCA cycle VII (acetate-producers)

1. FMNH2:NADP+ oxidoreductase, EC 1.5.1.-, 1.5.1.29, 1.5.1.38
   NADPH + FMN + 2 H+ → NADP + FMNH2  (cytosol)
   Genes: WP_053499979.1
Subsystem: Butirosin and neomycin biosynthesis

1. L-Proline:tRNA(Pro) ligase (AMP-forming), EC 6.1.1.15
   tRNA(Pro) + ATP + L-Proline → L-Prolyl-tRNA(Pro) + PPi + AMP + 2 H+  (cytosol)
   Genes: WP_006388744.1
Subsystem: Aminoacyl-tRNA biosynthesis

1. salicylate,NADH:oxygen oxidoreductase (1-hydroxylating, decarboxylating), EC 1.14.13.1
   SALC + NADH + O2 + 2 H+ → Catechol + H2O + NAD + CO2  (cytosol)
   Genes: I6I48_RS26385
Subsystem: Dioxin degradation

1. Farnesyl diphosphate:Isopentenyl diphosphate farnesyl cistransferase, EC 2.5.1.-
   Isopentenyldiphosphate + Farnesyldiphosphate → trans,trans,cis-Geranylgeranyl diphosphate + PPi + H+  (cytosol)
   Genes: WP_006385197.1
Subsystem: rubber biosynthesis

1. Phosphoenolpyruvate:glycerone phosphotransferase, EC 2.7.1.121
   Phosphoenolpyruvate + Glycerone ⇌ Pyruvate + Glycerone-phosphate  (cytosol)
   Genes: I6I48_RS16410
Subsystem: glycerol degradation V

1. S-(hydroxymethyl)glutathione:NADP+ oxidoreductase, EC 1.1.1.284
   NADP + S-(Hydroxymethyl)glutathione ⇌ NADPH + H+ + S-Formylglutathione  (cytosol)
   Genes: I6I48_RS05650
Subsystem: formaldehyde oxidation II (glutathione-dependent)

1. L-Idonate:NADP oxidoreductase, EC 1.1.1.128, 1.1.1.264
   L-Idonate + NADP ⇌ 5-Dehydrogluconate + NADPH + H+  (cytosol)
   Genes: WP_112957250.1
2. L-Idonate:NAD oxidoreductase, EC 1.1.1.264, 1.1.1.366
   NAD + L-Idonate ⇌ NADH + H+ + 5-Dehydrogluconate  (cytosol)
   Genes: WP_112957250.1
Subsystem: L-idonate degradation

1. F(1)-ATPase, EC 3.6.3.14, 7.1.2.2
   ADP [cytosol] + Phosphate [cytosol] + 4 H+ [extracellular space] ⇌ H2O [cytosol] + ATP [cytosol] + 3 H+ [cytosol]
   Genes: atpB or (I6I48_RS06225 and WP_006386768.1 and WP_058207210.1 and atpG and WP_006386769.1 and atpA) or I6I48_RS06220 or atpE
2. coupling factors (F0, F1 and CF1), EC 3.6.3.14, 7.1.2.2
   ADP [cytosol] + Phosphate [cytosol] + 4 H+ [extracellular space] → H2O [cytosol] + ATP [cytosol] + 3 H+ [cytosol]
Subsystem: ATP biosynthesis

1. 3-hydroxy-3-(4-methylpent-3-en-1-yl)glutaryl-CoA acetate-lyase (7-methyl-3-oxooct-6-enoyl-CoA-forming), EC 4.1.3.26, 4.1.3.4
   3-Hydroxy-3-(4-methylpent-3-en-1-yl)glutaryl-CoA ⇌ 7-Methyl-3-oxo-6-octenoyl-CoA + Acetate  (cytosol)
   Genes: I6I48_RS02480
Subsystem: Geraniol degradation

1. S-adenosyl-L-methionine:uroporphyrinogen-III C-methyltransferase, EC 2.1.1.107
   S-Adenosyl-L-methionine + UroporphyrinogenIII ⇌ Precorrin 1 + S-Adenosyl-homocysteine + H+  (cytosol)
   Genes: cysG
2. S-adenosyl-L-methionine:precorrin-1 C-methyltransferase, EC 2.1.1.107
   S-Adenosyl-L-methionine + Precorrin 1 ⇌ S-Adenosyl-homocysteine + Precorrin 2  (cytosol)
   Genes: cysG
Subsystem: adenosylcobalamin biosynthesis II (aerobic)

1. (R)-Malate:NAD+ oxidoreductase (decarboxylating), EC 1.1.1.83
   D-Malate + NAD → NADH + CO2 + Pyruvate  (cytosol)
   Genes: I6I48_RS15265 or WP_054498516.1
2. Acetoacetate:CoA ligase (AMP-forming), EC 6.2.1.16
   ATP + CoA + Acetoacetate → PPi + AMP + H+ + Acetoacetyl-CoA  (cytosol)
   Genes: WP_054498792.1 or WP_112957308.1 or WP_112958082.1 or WP_054514911.1 or WP_054471273.1 or WP_112957444.1 or WP_006385517.1 or I6I48_RS17540 or WP_112958000.1 or WP_006386120.1 or I6I48_RS27515 or WP_054499952.1 or WP_112957496.1 or WP_054444437.1 or WP_112957599.1
Subsystem: Butanoate metabolism

1. dihydronicotinamide adenine dinucleotide-coenzyme Q reductase, EC 1.6.5.2, 1.6.5.3, 1.6.5.9
   NADH + H+ + Ubiquinone-8 → NAD + Ubiquinol-8  (cytosol)
   Genes: WP_049054541.1 or WP_054485889.1 or I6I48_RS15305 or I6I48_RS10885 or WP_070540076.1 or WP_024068688.1
2. fumarate reductase complex (i.e. FRD, involved in anaerobic respiration, repressed in aerobic respiration), EC 1.3.5.1, 1.3.99.1
   Succinate + Ubiquinone-8 ⇌ Fumarate + Ubiquinol-8  (cytosol)
   Genes: (sdhD and sdhC) or WP_006389365.1 or sdhA
Subsystem: aerobic respiration I (cytochrome c)

1. geranylgeranyl-diphosphate:isopentenyl-diphosphate transtransferase, EC 2.5.1.81
   Isopentenyldiphosphate + Geranylgeranyl diphosphate → pendp + PPi + H+  (cytosol)
   Genes: ispB
Subsystem: ophiobolin F biosynthesis

1. UDP-N-acetyl-D-glucosamine:undecaprenyl-phosphate N-acetyl-D-glucosamine phosphotransferase, EC 2.7.8.33
   UDP-N-acetylglucosamine + Undecaprenylphosphate ⇌ Undecaprenyl diphospho N-acetyl-glucosamine + UMP  (cytosol)
   Genes: I6I48_RS00340
Subsystem: enterobacterial common antigen biosynthesis

1. ATP:selenide, water phosphotransferase, EC 2.7.9.3
   Selenide + H2O + ATP → Selenophosphate + Phosphate + AMP + 2 H+  (cytosol)
   Genes: WP_006384399.1
Subsystem: Selenocompound metabolism

1. trans-2-hexenoyl-CoA  reductase (NAD+), EC 1.3.1.44
   (2E)-Hexenoyl-CoA + NADH + H+ → NAD + Hexanoyl-CoA  (cytosol)
   Genes: WP_054484336.1
Subsystem: pyruvate fermentation to hexanol (engineered)

1. acyl-coenzyme A ligase, EC 6.2.1.3
   ATP + CoA + ocdca → PPi + AMP + H+ + strcoa  (cytosol)
   Genes: WP_054498792.1 or WP_112957308.1 or WP_112958082.1 or WP_054514911.1 or WP_054471273.1 or WP_112957444.1 or WP_006385517.1 or I6I48_RS17540 or WP_112958000.1 or WP_006386120.1 or I6I48_RS27515 or WP_054499952.1 or WP_112957496.1 or WP_054444437.1 or WP_112957599.1
2. acyl-coenzyme A ligase, EC 6.2.1.3
   ATP + CoA + Myristic acid → PPi + AMP + H+ + Myristoyl-CoA  (cytosol)
   Genes: WP_054498792.1 or WP_112957308.1 or WP_112958082.1 or WP_054514911.1 or WP_054471273.1 or WP_112957444.1 or WP_006385517.1 or I6I48_RS17540 or WP_112958000.1 or WP_006386120.1 or I6I48_RS27515 or WP_054499952.1 or WP_112957496.1 or WP_054444437.1 or WP_112957599.1
Subsystem: long-chain fatty acid activation

1. isobutyryl-CoA dehydrogenase, EC 1.3.8.-
   FADH2 + Methacrylyl-CoA → FAD + H+ + Isobutyryl-CoA  (cytosol)
   Genes: WP_006385174.1
Subsystem: L-valine degradation I

1. Succinate:(acceptor) oxidoreductase, EC 1.3.99.1
   Fumarate + FADH2 → FAD + Succinate + H+  (cytosol)
   Genes: sdhD or sdhC
Subsystem: Carbon fixation pathways in prokaryotes

1. epsilon-Caprolactone lactonohydrolase, EC 3.1.1.-, 3.1.1.17
   2-Oxepanone + H2O ⇌ 6-Hydroxyhexanoate + H+  (cytosol)
   Genes: I6I48_RS20925 or WP_006385909.1
Subsystem: Caprolactam degradation

1. AMID5, EC 3.5.1.4
   Acrylamide + H2O → Acrylate + NH3  (cytosol)
   Genes: WP_112957646.1 or WP_024070631.1 or I6I48_RS06135
Subsystem: Styrene degradation

1. (S)-dihydroorotate:quinone oxidoreductase, EC 1.3.3.1, 1.3.5.2
   S-Dihydroorotate + Ubiquinone-8 → Orotate + Ubiquinol-8  (cytosol)
   Genes: WP_006389023.1
Subsystem: superpathway of histidine, purine, and pyrimidine biosynthesis

1. acyl-[acyl-carrier-protein] synthetase  (n-C10:0), EC 6.2.1.20
   Decanoate + ATP + ACP → PPi + AMP + H+ + Decanoyl-ACP  (cytosol)
   Genes: I6I48_RS16795 or acpP or I6I48_RS12590 or I6I48_RS16790
Subsystem: 9-decynoate biosynthesis

1. glycinamide ribonucleotide transformylase, EC 2.1.2.-
   ATP + Formate + GAR → ADP + Phosphate + H+ + N-Formyl-GAR  (cytosol)
   Genes: WP_112957433.1
Subsystem: superpathway of purine nucleotides de novo biosynthesis II

1. Propanoate:CoA ligase (AMP-forming), EC 6.2.1.1, 6.2.1.17
   ATP + CoA + Propionate → PPi + AMP + H+ + Propionyl-CoA  (cytosol)
   Genes: WP_112957351.1
Subsystem: beta-alanine biosynthesis II

1. thiamin phosphate synthase, EC 2.5.1.3
   (2R,5Z)-4-methyl-5-[2-(phosphonatooxy)ethylidene]-2,5-dihydro-1,3-thiazole-2-carboxylate + 2 H+ + 4-Amino-2-methyl-5-diphosphomethylpyrimidine → CO2 + PPi + Thiamine phosphate  (cytosol)
   Genes: WP_049053523.1
Subsystem: thiamine diphosphate biosynthesis I (E. coli)

1. 4-amino-5-aminomethyl-2-methylpyrimidine aminohydrolase, EC 3.5.99.2
   (4-amino-2-methylpyrimidin-5-yl)methanaminium + H2O + H+ ⇌ NH3 + Toxopyrimidine  (cytosol)
   Genes: WP_026382094.1
Subsystem: base-degraded thiamine salvage

1. thiazole synthase, EC 2.8.1.10
   2 H2O + H+ + (2R,5Z)-4-methyl-5-[2-(phosphonatooxy)ethylidene]-2,5-dihydro-1,3-thiazole-2-carboxylate + C-terminal Gly-Gly residue → Iminoglycine + C-terminal Gly-NH-CH(2)-C(O)SH residue + 1-deoxy-D-xylulose5-phosphate  (cytosol)
   Genes: I6I48_RS06765
Subsystem: thiazole biosynthesis II (aerobic bacteria)

1. rxn41683_c0
   H+ + Molybdopterin + Mo-molybdopterin ⇌ H2O + bis(molybdenum cofactor)  (cytosol)
   Genes: WP_112957914.1
2. rxn44539_c0, EC 2.7.7.77
   bis(molybdenum cofactor) + 2 GTP ⇌ bis(guanylyl molybdopterin) cofactor + 2 PPi  (cytosol)
   Genes: WP_112957914.1
Subsystem: bis(guanylyl molybdenum cofactor) biosynthesis

1. rxn46694_c0, EC 2.5.1.129
   DMAP + FMNH2 ⇌ 3,3,4,5-tetramethyl-7-[(2S,3S,4R)-2,3,4-trihydroxy-5-(phosphonatooxy)pentyl]-2,3-dihydro-1H,7H-naphtho[1,8-fg]pteridine-9,11(8H,10H)-dione + Phosphate  (cytosol)
   Genes: I6I48_RS02090
Subsystem: prenylated FMNH2 biosynthesis

1. L-lysine:8-amino-7-oxononanoate aminotransferase, EC 2.6.1.105
   L-Lysine + 8-Amino-7-oxononanoate ⇌ Allysine + 7-8-Diaminononanoate  (cytosol)
   Genes: WP_024069962.1
Subsystem: biotin biosynthesis II

1. MobA, EC 2.7.7.77
   GTP + Mo-molybdopterin ⇌ MGD + PPi  (cytosol)
   Genes: WP_112957914.1
Subsystem: guanylyl molybdenum cofactor biosynthesis

1. pyruvate:NAD+ 2-oxidoreductase (CoA-acetylating), EC 1.2.1.-, 1.2.1.M10, 1.2.4.1
   NAD + CoA + Pyruvate → NADH + CO2 + Acetyl-CoA  (cytosol)
   Genes: WP_054443444.1 or WP_045952806.1 or WP_054472978.1 or aceE or WP_006387488.1 or WP_024068619.1 or WP_054444581.1
Subsystem: pyruvate fermentation to acetate and lactate I

1. zeta-carotene desaturase
   (9Z,7'Z,9'Z)-7,8-dihydro-psi,psi-carotene + Ubiquinone-8 ⇌ 7,9,7',9'-Tetra-cis-lycopene + Ubiquinol-8  (cytosol)
   Genes: hpnE
Subsystem: superpathway of carotenoid biosynthesis in plants

1. rxn43581_c0, EC 1.17.7.3
   Oxidized-flavodoxins + H2O + 1-Hydroxy-2-methyl-2-butenyl 4-diphosphate ⇌ Reduced-flavodoxins + 2 H+ + 2-C-methyl-D-erythritol2-4-cyclodiphosphate  (cytosol)
   Genes: ispG
Subsystem: methylerythritol phosphate pathway I

1. octanoyl:GcvH transferase, EC 2.3.1.181
   Gcv-H + Octanoyl-ACP ⇌ N(6)-octanoyl-L-lysine residue + H+ + ACP  (cytosol)
   Genes: lipB
Subsystem: lipoate biosynthesis and incorporation III (Bacillus)

1. rxn42682_c0, EC 1.14.13.195
   NADPH + O2 + Ornithine ⇌ (2S)-2-azaniumyl-5-(hydroxyamino)pentanoate + H2O + NADP  (cytosol)
   Genes: WP_049053596.1
Subsystem: pyoverdine I biosynthesis

1. RXN-8243
   H2O2 + 2-Oxo-6-aminocaproate → 5-Aminopentanoate + H2O + CO2  (cytosol)
Subsystem: L-lysine degradation VII

1. pyridoxal 5'-phosphate synthase (glutamine hydrolyzing), EC 4.3.3.6
   L-Glutamine + ribose-5-phosphate + Glyceraldehyde3-phosphate → 3 H2O + Phosphate + Pyridoxal phosphate + L-Glutamate + H+  (cytosol)
Subsystem: pyridoxal 5'-phosphate biosynthesis II

1. acetoacetyl-[acyl-carrier protein] reductase, EC 1.1.1.100
   NADPH + H+ + Acetoacetyl-ACP → Beta-3-hydroxybutyryl-ACPs + NADP  (cytosol)
2. crotonyl-[acp] reductase, EC 1.3.1.9
   NADH + H+ + Crotonyl-ACPs → NAD + Butyryl-ACP  (cytosol)
Subsystem: superpathway of fatty acid biosynthesis II (plant)

1. beta-hydroxybutyryl acyl carrier protein dehydrase, EC 4.2.1.58
   Beta-3-hydroxybutyryl-ACPs → Crotonyl-ACPs + H2O  (cytosol)
Subsystem: fatty acid elongation -- saturated

1. rxn41185_c0, EC 1.2.99.-
   Glycolaldehyde + an oxidized electron carrier → H+ + Glycolate + A(H2)  (cytosol)
Subsystem: superpathway of pentose and pentitol degradation